One subsystem of BiGGr 562_13545, a genome-scale metabolic model of Escherichia coli (genome 562.13545): 68 reactions and 68 genes.
The model file names no subsystems; reactions are grouped by the subsystem or pathway that their identifiers have in BiGG, VMH, KEGG or MetaCyc, so a group may be only a fragment of its pathway.

reaction | equation | compartment | EC | gene rule | PMID
sulfate transport via ABC system (periplasm) | ATP(4-) [cytosol] + H2O [cytosol] + sulfate [periplasm] → ADP(3-) [cytosol] + hydron [cytosol] + phosphate [cytosol] + sulfate [cytosol] | several | 3.6.3.25 | (NDEOHFAL_02511 and NDEOHFAL_02512 and NDEOHFAL_02510 and NDEOHFAL_02513) or (NDEOHFAL_00784 and NDEOHFAL_00785 and NDEOHFAL_00783) or (NDEOHFAL_02510 and NDEOHFAL_02511 and NDEOHFAL_02512 and NDEOHFAL_04052) | -
nitrite transport in via proton symport, reversible (periplasm) | hydron [periplasm] + nitrite [periplasm] ⇌ hydron [cytosol] + nitrite [cytosol] | several | - | NDEOHFAL_01331 or NDEOHFAL_03478 | -
chloride transport out via proton antiport (2:1) (periplasm) | 2 chloride [periplasm] + hydron [cytosol] → 2 chloride [cytosol] + hydron [periplasm] | several | - | NDEOHFAL_00152 | -
potassium transport in via proton symport (periplasm) | hydron [periplasm] + potassium(1+) [periplasm] → hydron [cytosol] + potassium(1+) [cytosol] | several | - | (NDEOHFAL_03981 and NDEOHFAL_01405 and NDEOHFAL_03399) or NDEOHFAL_01359 or NDEOHFAL_03884 | -
selenate glutathione reductase | 4 glutathionate(1-) + 2 hydron + selenite(2-) → selenodiglutathione(2-) + glutathione disulfide(2-) + 3 H2O | cytosol | - | - | -
selenate glutathione reductase II | selenodiglutathione(2-) + hydron + NADPH(4-) → glutathioselenol(1-) + glutathionate(1-) + NADP(3-) | cytosol | - | - | -
selenate glutathione reductase III | glutathioselenol(1-) + NADPH(4-) → glutathionate(1-) + NADP(3-) + selanide | cytosol | - | - | -
arsenate reductase | arsenate(3-) + 2 glutathionate(1-) → arsenite(3-) + glutathione disulfide(2-) + H2O | cytosol | 1.20.4.1 | NDEOHFAL_02577 | -
magnesium (Mg+2) transport in/out via proton antiport (periplasm) | 2 hydron [cytosol] + magnesium(2+) [periplasm] ⇌ 2 hydron [periplasm] + magnesium(2+) [cytosol] | several | - | - | -
aerobactin secretion (to periplasm) | aerobactinate(3-) [cytosol] + hydron [periplasm] → aerobactinate(3-) [periplasm] + hydron [cytosol] | several | - | - | -
enterochelin transport (secretion periplasm) | enterobactin [periplasm] + hydron [periplasm] → enterobactin [extracellular space] + hydron [cytosol] | several | - | NDEOHFAL_03153 | -
ferroxidase | 4 iron(2+) + 4 hydron + dioxygen → 4 iron(3+) + 2 H2O | periplasm | 1.16.3.1 | NDEOHFAL_00120 or NDEOHFAL_03446 | -
iron (III) transport via ABC system (periplasm to cytoplasm) | ATP(4-) [cytosol] + iron(3+) [periplasm] + H2O [cytosol] → ADP(3-) [cytosol] + iron(3+) [cytosol] + hydron [cytosol] + phosphate [cytosol] | several | 3.6.3.30 | - | -
cadmium (Cd+2) transport out via proton antiport (periplasm) | cadmium(2+) [cytosol] + hydron [periplasm] → cadmium(2+) [periplasm] + hydron [cytosol] | several | - | NDEOHFAL_04049 or NDEOHFAL_00772 | -
cadmium (+2) transport in via permease (no H+) | cadmium(2+) [periplasm] → cadmium(2+) [cytosol] | several | - | NDEOHFAL_03157 | -
Cadmium (Cd+2) ABC transporter (periplasm) | ATP(4-) [cytosol] + cadmium(2+) [cytosol] + H2O [cytosol] → ADP(3-) [cytosol] + cadmium(2+) [periplasm] + hydron [cytosol] + phosphate [cytosol] | several | 3.6.3.3, 3.6.3.46 | NDEOHFAL_03577 | -
iron (II) transport in via proton symport (periplasm) | iron(2+) [periplasm] + hydron [periplasm] → iron(2+) [cytosol] + hydron [cytosol] | several | - | NDEOHFAL_02481 | -
iron (Fe+2) transport out via proton antiport (periplasm) | iron(2+) [cytosol] + hydron [periplasm] → iron(2+) [periplasm] + hydron [cytosol] | several | - | NDEOHFAL_04049 | -
iron (II) transport via ABC system (periplasm) | ATP(4-) [cytosol] + iron(2+) [periplasm] + H2O [cytosol] → ADP(3-) [cytosol] + iron(2+) [cytosol] + hydron [cytosol] + phosphate [cytosol] | several | - | NDEOHFAL_03519 | -
iron (+2) transport in via permease (no H+) | iron(2+) [periplasm] → iron(2+) [cytosol] | several | - | NDEOHFAL_03157 | -
sodium proton antiporter (H:NA is 1.5) (periplasm) | 3 hydron [periplasm] + 2 sodium(1+) [cytosol] → 3 hydron [cytosol] + 2 sodium(1+) [periplasm] | several | - | NDEOHFAL_01288 | -
calcium / sodium antiporter (1:1) | calcium(2+) [cytosol] + sodium(1+) [periplasm] ⇌ calcium(2+) [periplasm] + sodium(1+) [cytosol] | several | - | NDEOHFAL_03303 | -
sodium proton antiporter (H:NA is 2) (periplasm) | 2 hydron [periplasm] + sodium(1+) [cytosol] → 2 hydron [cytosol] + sodium(1+) [periplasm] | several | - | NDEOHFAL_00019 | -
sodium transport out via proton antiport (cytoplasm to periplasm) | hydron [periplasm] + sodium(1+) [cytosol] → hydron [cytosol] + sodium(1+) [periplasm] | several | - | NDEOHFAL_00862 or NDEOHFAL_01323 | -
zinc (Zn+2) transport out via proton antiport (periplasm) | hydron [periplasm] + zinc(2+) [cytosol] → hydron [cytosol] + zinc(2+) [periplasm] | several | - | NDEOHFAL_04049 or NDEOHFAL_00772 | -
zinc (Zn+2) transport via ABC system (periplasm) | ATP(4-) [cytosol] + H2O [cytosol] + zinc(2+) [periplasm] → ADP(3-) [cytosol] + hydron [cytosol] + phosphate [cytosol] + zinc(2+) [cytosol] | several | 3.6.3.5 | NDEOHFAL_01922 and NDEOHFAL_01921 and NDEOHFAL_01920 | -
Zinc (Zn+2) ABC transporter, efflux (periplasm) | ATP(4-) [cytosol] + H2O [cytosol] + zinc(2+) [cytosol] → ADP(3-) [cytosol] + hydron [cytosol] + phosphate [cytosol] + zinc(2+) [periplasm] | several | 3.6.3.5 | NDEOHFAL_03577 | -
zinc transport in via permease (no H+) | zinc(2+) [periplasm] → zinc(2+) [cytosol] | several | - | NDEOHFAL_03157 | -
potassium transport out via proton antiport (periplasm) | hydron [periplasm] + potassium(1+) [cytosol] → hydron [cytosol] + potassium(1+) [periplasm] | several | - | NDEOHFAL_03461 or NDEOHFAL_00048 or NDEOHFAL_01323 or NDEOHFAL_00862 | -
Potassium ABC transporter (periplasm) | ATP(4-) [cytosol] + H2O [cytosol] + potassium(1+) [periplasm] → ADP(3-) [cytosol] + hydron [cytosol] + potassium(1+) [cytosol] + phosphate [cytosol] | several | 3.6.3.10, 3.6.3.12 | NDEOHFAL_00715 and NDEOHFAL_00714 and NDEOHFAL_00713 | -
mercury (Hg+2) transport out via proton antiport (periplasm) | hydron [periplasm] + mercury(2+) [cytosol] → hydron [cytosol] + mercury(2+) [periplasm] | several | - | NDEOHFAL_04049 | -
sulfate transport in via proton symport (periplasm to cytoplasm) | hydron [periplasm] + sulfate [periplasm] → hydron [cytosol] + sulfate [cytosol] | several | - | NDEOHFAL_02502 | -
Cuprous Oxidase (Cu+1) | 4 copper(1+) + 4 hydron + dioxygen → 4 copper(2+) + 2 H2O | periplasm | 1.16.3 | NDEOHFAL_00120 | -
copper transport in via permease (no H+) | copper(2+) [periplasm] → copper(2+) [cytosol] | several | - | NDEOHFAL_03157 | -
Copper (Cu+2) ABC transporter (periplasm) | ATP(4-) [cytosol] + copper(2+) [cytosol] + H2O [cytosol] → ADP(3-) [cytosol] + copper(2+) [periplasm] + hydron [cytosol] + phosphate [cytosol] | several | 3.6.3, 3.6.3.4 | NDEOHFAL_03577 | -
cobalt (Co+2) transport out via proton antiport (periplasm) | cobalt(2+) [cytosol] + hydron [periplasm] → cobalt(2+) [periplasm] + hydron [cytosol] | several | - | NDEOHFAL_00772 or NDEOHFAL_04049 | -
cobalt transport in via permease (no H+) | cobalt(2+) [periplasm] → cobalt(2+) [cytosol] | several | - | NDEOHFAL_03157 or NDEOHFAL_03950 | -
Cobalt (Co+2) ABC transporter (periplasm) | ATP(4-) [cytosol] + cobalt(2+) [cytosol] + H2O [cytosol] → ADP(3-) [cytosol] + cobalt(2+) [periplasm] + hydron [cytosol] + phosphate [cytosol] | several | - | NDEOHFAL_03577 | -
calcium (Ca+2) transport out via proton antiport (periplasm) | calcium(2+) [cytosol] + hydron [periplasm] → calcium(2+) [periplasm] + hydron [cytosol] | several | - | NDEOHFAL_01323 | -
nickle (Ni+2) transport out via proton antiport (periplasm) | hydron [periplasm] + nickel(2+) [cytosol] → hydron [cytosol] + nickel(2+) [periplasm] | several | - | NDEOHFAL_04049 or NDEOHFAL_00772 | -
nickel transport via ABC system (uptake, periplasm) | ATP(4-) [cytosol] + H2O [cytosol] + nickel(2+) [periplasm] → ADP(3-) [cytosol] + hydron [cytosol] + nickel(2+) [cytosol] + phosphate [cytosol] | several | 3.6.3.24 | (NDEOHFAL_03588 and NDEOHFAL_03584 and NDEOHFAL_03587 and NDEOHFAL_03585 and NDEOHFAL_03586) or NDEOHFAL_04397 | -
Nickle (Ni+2) ABC transporter (periplasm) | ATP(4-) [cytosol] + H2O [cytosol] + nickel(2+) [cytosol] → ADP(3-) [cytosol] + hydron [cytosol] + nickel(2+) [periplasm] + phosphate [cytosol] | several | 3.6.3.24 | NDEOHFAL_03577 | -
nickel (+2) transport in via permease (no H+) | nickel(2+) [periplasm] → nickel(2+) [cytosol] | several | - | NDEOHFAL_03950 | -
manganese (Mn+2) transport out via proton antiport (periplasm) | hydron [periplasm] + manganese(2+) [cytosol] → hydron [cytosol] + manganese(2+) [periplasm] | several | - | NDEOHFAL_04049 or NDEOHFAL_00772 | -
manganese transport in via permease (no H+) | manganese(2+) [periplasm] → manganese(2+) [cytosol] | several | - | NDEOHFAL_03157 | -
phosphate reversible transport via symport (periplasm) | hydron [periplasm] + phosphate [periplasm] → hydron [cytosol] + phosphate [cytosol] | several | - | NDEOHFAL_03601 or NDEOHFAL_03107 | -
nitrate transport in via nitrite antiport (periplasm) | nitrite [cytosol] + nitrate [periplasm] → nitrite [periplasm] + nitrate [cytosol] | several | - | NDEOHFAL_01331 or NDEOHFAL_01557 | -
Enterochelin Esterase | enterobactin + 3 H2O → 3 N-(2,3-dihydroxybenzoyl)-L-serinate + 3 hydron | cytosol | 3.1.1 | NDEOHFAL_00602 | -
Copper (Cu +1) ABC transporter (periplasm) | ATP(4-) [cytosol] + copper(1+) [cytosol] + H2O [cytosol] → ADP(3-) [cytosol] + copper(1+) [periplasm] + hydron [cytosol] + phosphate [cytosol] | several | 3.6.3.54 | NDEOHFAL_00513 | -
Mercury (Hg+2) ABC transporter (periplasm) | ATP(4-) [cytosol] + H2O [cytosol] + mercury(2+) [cytosol] → ADP(3-) [cytosol] + hydron [cytosol] + mercury(2+) [periplasm] + phosphate [cytosol] | several | - | NDEOHFAL_03577 | -
silver transport out via proton antiport | silver(1+) [cytosol] + hydron [extracellular space] → silver(1+) [extracellular space] + hydron [cytosol] | several | - | NDEOHFAL_00570 and NDEOHFAL_00572 and NDEOHFAL_00571 and NDEOHFAL_00573 | -
ammonia reversible transport (periplasm) | ammonium [periplasm] ⇌ ammonium [cytosol] | several | - | NDEOHFAL_00481 | -
phosphate transport via ABC system (uptake, periplasm) | ATP(4-) [cytosol] + H2O [cytosol] + phosphate [periplasm] → ADP(3-) [cytosol] + hydron [cytosol] + 2 phosphate [cytosol] | several | 3.6.3.27 | NDEOHFAL_03862 and NDEOHFAL_03864 and NDEOHFAL_03865 and NDEOHFAL_03863 | -
tungstate transport via ABC system (periplasm) | ATP(4-) [cytosol] + H2O [cytosol] + tungstate [periplasm] → ADP(3-) [cytosol] + hydron [cytosol] + phosphate [cytosol] + tungstate [cytosol] | several | 3.6.3.55 | NDEOHFAL_00784 and NDEOHFAL_00785 and NDEOHFAL_00783 | -
molybdate transport via ABC system (periplasm) | ATP(4-) [cytosol] + H2O [cytosol] + molybdate [periplasm] → ADP(3-) [cytosol] + hydron [cytosol] + molybdate [cytosol] + phosphate [cytosol] | several | 3.6.3.29 | (NDEOHFAL_00784 and NDEOHFAL_00785 and NDEOHFAL_00783) or (NDEOHFAL_02510 and NDEOHFAL_02511 and NDEOHFAL_02512 and NDEOHFAL_04052) or (NDEOHFAL_02513 and NDEOHFAL_02510 and NDEOHFAL_02511 and NDEOHFAL_02512) | -
Magnesium (Mg+2) ABC transporter (ubtake, periplasm) | ATP(4-) [cytosol] + H2O [cytosol] + magnesium(2+) [periplasm] → ADP(3-) [cytosol] + hydron [cytosol] + magnesium(2+) [cytosol] + phosphate [cytosol] | several | 3.6.3.2 | NDEOHFAL_04397 | -
magnesium (+2) transport in via diffusion | magnesium(2+) [periplasm] → magnesium(2+) [cytosol] | several | - | NDEOHFAL_03950 | -
selenatenate transport via ABC system (periplasm) | ATP(4-) [cytosol] + H2O [cytosol] + selenate [periplasm] → ADP(3-) [cytosol] + hydron [cytosol] + phosphate [cytosol] + selenate [cytosol] | several | - | (NDEOHFAL_02511 and NDEOHFAL_02510 and NDEOHFAL_02513 and NDEOHFAL_02512) or (NDEOHFAL_02511 and NDEOHFAL_02510 and NDEOHFAL_04052 and NDEOHFAL_02512) | -
selenate reductase | menaquinol-8 + selenate → H2O + menaquinone-8 + selenite(2-) | cytosol | - | NDEOHFAL_01643 and NDEOHFAL_01644 and NDEOHFAL_01642 and NDEOHFAL_01641 | -
chloride ion transport in via diffusion (periplasm) | chloride [periplasm] → chloride [cytosol] | several | - | NDEOHFAL_01646 | -
phosphate export via facillated diffusion (periplasm) | phosphate [cytosol] → phosphate [periplasm] | several | - | NDEOHFAL_04154 | -
aminoalkylphosphonate N-acetyltransferase | acetyl-CoA(4-) + (aminomethyl)phosphonate(1-) → (acetamidomethyl)phosphonate(1-) + coenzyme A(4-) | cytosol | - | NDEOHFAL_04236 | -
selenite ABC transporter (periplasm) | ATP(4-) [cytosol] + H2O [cytosol] + selenite(2-) [periplasm] → ADP(3-) [cytosol] + hydron [cytosol] + phosphate [cytosol] + selenite(2-) [cytosol] | several | - | (NDEOHFAL_02511 and NDEOHFAL_02510 and NDEOHFAL_02513 and NDEOHFAL_02512) or (NDEOHFAL_02511 and NDEOHFAL_02510 and NDEOHFAL_04052 and NDEOHFAL_02512) | -
o2 transport via diffusion (periplasm) | dioxygen [periplasm] ⇌ dioxygen [cytosol] | several | - | none (spontaneous) | -
Hydrogen sulfide oxidation | hydrogen sulfide + 2 dioxygen → 2 hydron + sulfate | cytosol | - | - | -
NO transport (diffusion) | nitric oxide [periplasm] ⇌ nitric oxide [cytosol] | several | - | none (spontaneous) | -
nitrious oxide transport (diffusion) | dinitrogen oxide [periplasm] ⇌ dinitrogen oxide [cytosol] | several | - | none (spontaneous) | -
SO2 transport via diffusion (periplasm) | sulfur dioxide [periplasm] ⇌ sulfur dioxide [cytosol] | several | - | none (spontaneous) | -

Subsystem: Inorganic Ion Transport and Metabolism